One subsystem of phaeogem Ectocarpus sp2 MALE, a genome-scale metabolic model of Ectocarpus: 6 reactions and 27 genes.

1. ATP:D-glucose 6-phosphotransferase
   D-glucopyranose + ATP => D-glucopyranose 6-phosphate + ADP + H+  (cytosol)
   Genes: (Ecto_sp2_M_contig4908_11258_1) or (Ecto_sp2_M_contig2671_7387_1) or (Ecto_sp2_M_contig932_16252_1) or (Ecto_sp2_M_contig1446_3087_1) or (Ecto_sp2_M_contig8246_15231_1) or (Ecto_sp2_M_contig6449_13345_1) or (Ecto_sp2_M_contig2671_7387_1 and Ecto_sp2_M_contig4908_11258_1)

2. beta-D-Glucose 6-phosphate ketol-isomerase
   α-D-glucose 6-phosphate <=> β-D-fructofuranose 6-phosphate  (cytosol)
   Genes: (Ecto_sp2_M_contig8525_15536_1) or (Ecto_sp2_M_contig5460_12044_1)

3. 6-phosphofructokinase
   ATP + β-D-fructofuranose 6-phosphate => H+ + ADP + β-D-fructofuranose 1,6-bisphosphate  (cytosol)
   Genes: (Ecto_sp2_M_contig741_14418_1) or (Ecto_sp2_M_contig2645_7324_1) or (Ecto_sp2_M_contig7789_14784_1)

4. 1,6-Diphosphofructose aldolase
   β-D-fructofuranose 1,6-bisphosphate <=> D-glyceraldehyde 3-phosphate + glycerone phosphate  (cytosol)
   Genes: (Ecto_sp2_M_contig257_7147_1) or (Ecto_sp2_M_contig9674_16564_1) or (Ecto_sp2_M_contig43_10369_1) or (Ecto_sp2_M_contig803_15026_1) or (Ecto_sp2_M_contig14586_3144_1) or (Ecto_sp2_M_contig7096_14100_1) or (Ecto_sp2_M_contig1244_1791_1)

5. sn-Glycerol-3-phosphate:NAD+ 2-oxidoreductase
   glycerone phosphate + NADH + H+ => NAD+ + sn-glycerol 3-phosphate  (cytosol)
   Genes: (Ecto_sp2_M_contig4151_10159_1) or (Ecto_sp2_M_contig14499_3101_1 and Ecto_sp2_M_contig2029_5553_1) or (Ecto_sp2_M_contig5703_12378_1 and Ecto_sp2_M_contig221_6173_1) or (Ecto_sp2_M_contig9819_16697_1) or (Ecto_sp2_M_contig5703_12378_1) or (Ecto_sp2_M_contig14499_3101_1) or (Ecto_sp2_M_contig221_6173_1) or (Ecto_sp2_M_contig2029_5553_1) or (Ecto_sp2_M_contig5_11391_1 and Ecto_sp2_M_contig5_11390_1)

6. Glycerol-3-phosphate phosphohydrolase
   sn-glycerol 3-phosphate + H2O => glycerol + phosphate  (cytosol)
   Genes: Ecto_sp2_M_contig10939_733_1

Genes: Ecto_sp2_M_contig4151_10159_1, Ecto_sp2_M_contig14499_3101_1, Ecto_sp2_M_contig2029_5553_1, Ecto_sp2_M_contig5703_12378_1, Ecto_sp2_M_contig221_6173_1, Ecto_sp2_M_contig9819_16697_1, Ecto_sp2_M_contig5_11391_1, Ecto_sp2_M_contig5_11390_1, Ecto_sp2_M_contig741_14418_1, Ecto_sp2_M_contig2645_7324_1, Ecto_sp2_M_contig7789_14784_1, Ecto_sp2_M_contig257_7147_1, Ecto_sp2_M_contig9674_16564_1, Ecto_sp2_M_contig43_10369_1, Ecto_sp2_M_contig803_15026_1, Ecto_sp2_M_contig14586_3144_1, Ecto_sp2_M_contig7096_14100_1, Ecto_sp2_M_contig1244_1791_1, Ecto_sp2_M_contig4908_11258_1, Ecto_sp2_M_contig2671_7387_1, Ecto_sp2_M_contig932_16252_1, Ecto_sp2_M_contig1446_3087_1, Ecto_sp2_M_contig8246_15231_1, Ecto_sp2_M_contig6449_13345_1, Ecto_sp2_M_contig8525_15536_1, Ecto_sp2_M_contig5460_12044_1, Ecto_sp2_M_contig10939_733_1

Subsystem: 1,3-propanediol biosynthesis (engineered)